Pantoea.dispersa_12_model (LanCong07/maize): Purine and Pyrimidine Biosynthesis
Organism: Pantoea dispersa
9 reactions and 1 gene.
The model file names no subsystems; reactions are grouped by the subsystem or pathway that their identifiers have in BiGG, VMH, KEGG or MetaCyc, so a group may be only a fragment of its pathway.

1. MNXR70450
   H2O + Nicotinamide adenine dinucleotide + Uracil <-> Barbiturate + H+ + Nicotinamide adenine dinucleotide - reduced  (cytosol)

2. Glutamine phosphoribosyldiphosphate amidotransferase, EC 2.4.2.14
   L-Glutamine + H2O + 5-Phospho-alpha-D-ribose 1-diphosphate -> L-Glutamate + Diphosphate + 5-Phospho-beta-D-ribosylamine  (cytosol)

3. Phosphoribosylglycinamide synthase, EC 6.3.4.13
   ATP + Glycine + 5-Phospho-beta-D-ribosylamine <-> ADP + N1-(5-Phospho-D-ribosyl)glycinamide + H+ + Phosphate  (cytosol)

4. Phosphoribosylglycinamide formyltransferase, EC 2.1.2.2
   10-Formyltetrahydrofolate + N1-(5-Phospho-D-ribosyl)glycinamide <-> N2-Formyl-N1-(5-phospho-D-ribosyl)glycinamide + H+ + 5,6,7,8-Tetrahydrofolate  (cytosol)

5. Phosphoribosylformylglycinamidine synthase, EC 6.3.5.3
   ATP + N2-Formyl-N1-(5-phospho-D-ribosyl)glycinamide + L-Glutamine + H2O -> ADP + 2-(Formamido)-N1-(5-phospho-D-ribosyl)acetamidine + L-Glutamate + 2 H+ + Phosphate  (cytosol)
   Genes: bin1_fa_1

6. Phosphoribosylaminoimidazolecarboxamide formyltransferase, EC 2.1.2.3
   10-Formyltetrahydrofolate + 5-Amino-1-(5-Phospho-D-ribosyl)imidazole-4-carboxamide <-> 5-Formamido-1-(5-phospho-D-ribosyl)imidazole-4-carboxamide + 5,6,7,8-Tetrahydrofolate  (cytosol)

7. IMP cyclohydrolase, EC 2.1.2.3, 3.5.4.10
   H2O + IMP <-> 5-Formamido-1-(5-phospho-D-ribosyl)imidazole-4-carboxamide  (cytosol)

8. Phosphoribosylaminoimidazolesuccinocarboxamide synthase, EC 6.3.2.6
   5-amino-1-(5-phospho-D-ribosyl)imidazole-4-carboxylate + L-Aspartate + ATP -> (S)-2-[5-Amino-1-(5-phospho-D-ribosyl)imidazole-4-carboxamido]succinate + ADP + H+ + Phosphate  (cytosol)

9. Adenylosuccinate lyase, EC 4.3.2.2
   (S)-2-[5-Amino-1-(5-phospho-D-ribosyl)imidazole-4-carboxamido]succinate <-> 5-Amino-1-(5-Phospho-D-ribosyl)imidazole-4-carboxamide + Fumarate  (cytosol)